Porphyrin and chlorophyll metabolism in Prevotella disiens (metagenomic species pangenome msp_1412)
Subsystem of Gut microbiome atlas model msp_1412, a genome-scale metabolic model of Prevotella disiens (metagenomic species pangenome msp_1412). It holds 12 reactions.
The model file names no subsystems; reactions are grouped by the subsystem or pathway that their identifiers have in BiGG, VMH, KEGG or MetaCyc, so a group may be only a fragment of its pathway.

- 2 5-Aminolevulinate => 2 H2O + H+ + Porphobilinogen in the cytosol. 5-Aminolevulinate hydro-lyase(adding 5-aminolevulinate and (EC 4.2.1.24), no gene assigned.
- H2O + 4 Porphobilinogen => 4 NH3 + Hydroxymethylbilane in the cytosol. Porphobilinogen ammonia-lyase (polymerizing) (EC 2.5.1.61, 4.3.1.8), no gene assigned.
- Hydroxymethylbilane <=> H2O + UroporphyrinogenIII in the cytosol. Hydroxymethylbilane hydro-lyase(cyclizing) (EC 4.2.1.75), no gene assigned.
- 5-Aminolevulinate <=> L-Glutamate1-semialdehyde in the cytosol. (S)-4-Amino-5-oxopentanoate 4,5-aminomutase (EC 5.4.3.8), no gene assigned.
- NADPH + H+ + L-Glutamyl-tRNA-Glu <=> NADP + L-Glutamate1-semialdehyde + tRNA-Glu in the cytosol. L-glutamate-semialdehyde: NADP+ (EC 1.2.1.70), no gene assigned.
- ATP + L-Glutamate + H+ + tRNA-Glu => PPi + AMP + L-Glutamyl-tRNA-Glu in the cytosol. L-Glutamate:tRNA(Glu) ligase (AMP-forming) (EC 6.1.1.17, 6.1.1.24), no gene assigned.
- 2 S-Adenosyl-L-methionine + CoproporphyrinogenIII <=> 2 CO2 + 2 L-Methionine + ProtoporphyrinogenIX + 2 5'-Deoxyadenosine in the cytosol. coproporphyrinogen-III:S-adenosyl-L-methionine (EC 1.3.99.22), no gene assigned.
- 3 O2 + 2 ProtoporphyrinogenIX => 6 H2O + 2 Protoporphyrin in the cytosol. Protoporphyrinogen-IX:oxygen oxidoreductase (EC 1.3.3.4), no gene assigned.
- Protoporphyrin + Fe2+ => Heme + 2 H+ in the cytosol. Protoporphyrin ferro-lyase (EC 4.99.1.1), no gene assigned.
- ATP + Cbl <=> Calomide + Triphosphate in the cytosol. cob(I)alamin adenosyltransferase (EC 2.5.1.17), no gene assigned.
- Triphosphate + Adenosyl cobyrinate diamide => ATP + Cob(I)yrinate diamide in the cytosol. ATP:cob(I)yrinic acid-a,c-diamide Cobeta-adenosyltransferase (EC 2.5.1.17), no gene assigned.
- Triphosphate + Adenosyl cobinamide => ATP + Cobinamide in the cytosol. ATP:cobinamide Cobeta-adenosyltransferase (EC 2.5.1.17), no gene assigned.